AGORA2 Clostridium butyricum 5521: O-glycan degradation
Organism: Clostridium butyricum 5521
5 reactions and 6 genes.

- CMP-N-acetyl-beta-neuraminate(2-) + ganglioside GM1 ⇌ CMP + GD1b + H+ in the cytosol. GD1b synthase, encoded by CBY_RS07545.
- N-Acetyl-D-galactosaminyl-1,4-beta-N-acetylneuraminyl-2,3-alpha-D- galactosyl-1,4-beta-D-glucosylceramide + CMP-N-acetyl-beta-neuraminate(2-) ⇌ CMP + GD2 + H+ in the cytosol. GD2 synthase, encoded by CBY_RS07545.
- CMP-N-acetyl-beta-neuraminate(2-) + GT1a ⇌ CMP + GQ1 + H+ in the cytosol. GQ1 synthase, encoded by CBY_RS07545.
- CMP-N-acetyl-beta-neuraminate(2-) + N-acetylneuraminosyl-D-galactosyl-N-acetyl-D-galactosaminyl-(N-acetylneuraminosyl)-D-galactosyl-D-glucosylceramide dianion ⇌ CMP + GT1b + H+ in the cytosol. GT1b synthase, encoded by CBY_RS07545.
- GT1b + H2O → N-acetylneuraminate + GD1b in the cytosol. Sialidase, Cytosol (Neu2), encoded by WP_003413039.1 or CBY_RS02735 or CBY_RS13515 or CBY_RS17720 or CBY_RS07240.

Genes: CBY_RS07545, WP_003413039.1, CBY_RS02735, CBY_RS13515, CBY_RS17720, CBY_RS07240